# Non-homologous end-joining - Streptomyces sp. PBH53
KEGG pathway stpb03450
Organism: Streptomyces sp. PBH53 (Prokaryotes > Bacteria > Actinomycetota > Streptomyces)
Genes are placed on KEGG's reference pathway by orthology. The organism may not use every step.
Class: Genetic Information Processing > Replication and repair

Genes:
  QR97_18795: DNA repair protein [K10979]
  QR97_22160: DNA repair protein [K10979]
  QR97_22155: ATP-dependent DNA ligase [K01971; EC 6.5.1.1]
  QR97_30940: ATP-dependent DNA ligase [K01971; EC 6.5.1.1]
  QR97_32000: ATP-dependent DNA ligase [K01971; EC 6.5.1.1]
